A KEGG organism pathway
Organism: Endosymbiont of Sipalinus gigas (Prokaryotes > Bacteria > other Gammaproteobacteria > Nardonella)
The steps and any description are KEGG's general ones. This genome's genes are matched to them by orthology.
Only part of this genome's gene assignments is listed here.

Reactions
* L-Selenocysteine => L-Alanine + Hydrogen selenide. L-Selenocysteine + Reduced acceptor <=> Hydrogen selenide + L-Alanine + Acceptor (R03599, EC 4.4.1.16). Catalysed by cysteine desulfurase / selenocysteine lyase: sufS (NARSGI1_00820).
* L-Selenomethionine => Selenomethionyl-tRNA(Met). ATP + L-Selenomethionine + tRNA(Met) <=> AMP + Diphosphate + Selenomethionyl-tRNA(Met) (R04773, EC 6.1.1.10). Catalysed by methionyl-tRNA synthetase: metG (NARSGI1_00430).

Name of this pathway: Selenocompound metabolism - Endosymbiont of Sipalinus gigas
KEGG pathway eof00450
Class: Metabolism > Metabolism of other amino acids
